Cardiolipin Biosynthesis CL(a-15:0/i-18:0/i-20:0/25:0) (SMP0522940)

Organism: Mus musculus
Category: Metabolite Pathway / Metabolic

Summary
Cardiolipin (CL) is an important component of the inner mitochondrial membrane where it constitutes about 20% of the total lipid composition. It is essential for the optimal function of numerous enzymes that are involved in mitochondrial energy metabolism (Wikipedia). Cardiolipin biosynthesis occurs mainly in the mitochondria, but there also exists an alternative synthesis route for CDP-diacylglycerol that takes place in the endoplasmic reticulum. This second route may supplement this pathway. All membrane-localized enzymes are coloured dark green in the image. First, dihydroxyacetone phosphate (or glycerone phosphate) from glycolysis is used by the cytosolic enzyme glycerol-3-phosphate dehydrogenase [NAD(+)] to synthesize sn-glycerol 3-phosphate. Second, the mitochondrial outer membrane enzyme glycerol-3-phosphate acyltransferase esterifies an acyl-group to the sn-1 position of sn-glycerol 3-phosphate to form 1-acyl-sn-glycerol 3-phosphate (lysophosphatidic acid or LPA). Third, the enzyme 1-acyl-sn-glycerol-3-phosphate acyltransferase converts LPA into phosphatidic acid (PA or 1,2-diacyl-sn-glycerol 3-phosphate) by esterifying an acyl-group to the sn-2 position of the glycerol backbone. PA is then transferred to the inner mitochondrial membrane to continue cardiolipin synthesis. Fourth, magnesium-dependent phosphatidate cytidylyltransferase catalyzes the conversion of PA into CDP-diacylglycerol. Fifth, CDP-diacylglycerol--glycerol-3-phosphate 3-phosphatidyltransferase synthesizes phosphatidylglycerophosphate (PGP). Sixth, phosphatidylglycerophosphatase and protein-tyrosine phosphatase dephosphorylates PGP to form phosphatidylglycerol (PG). Last, cardiolipin synthase catalyzes the synthesis of cardiolipin by transferring a phosphatidyl group from a second CDP-diacylglycerol to PG. It requires a divalent metal cation cofactor.

References
PMID 3027100, PMID 3755721, PMID 3015943, PMID 1721057, PMID 16682971, PMID 16141072